Aromatic Compounds Degradation, Nicotinic acid pathway in an organism or community that the file does not name
Subsystem of GCF_001422545 (apachecolab/GEM-Generation-Pipeline), a genome-scale metabolic model of an organism or community that the file does not name. It holds 6 reactions and 2 genes.
The model file names no subsystems; reactions are grouped by the subsystem or pathway that their identifiers have in BiGG, VMH, KEGG or MetaCyc, so a group may be only a fragment of its pathway.

- Nicotinate + 0.5 O2 => 6-Hydroxynicotinate in the cytosol. Nicotinic acid 6 Hydroxylase, encoded by WP_200926374.1.
- 6-Hydroxynicotinate + 2 H+ + NADH + O2 => CO2 + 2,5-Dihydroxypyridine + H2O + NAD+ in the cytosol. 6 hydroxynicotinic acid monooxygenase (EC 1.14.13.114), encoded by WP_056851912.1.
- 2,5-Dihydroxypyridine + O2 => H+ + N-Formyl maleamic acid in the cytosol. 2 5 dihydroxypyridine dioxygenase (EC 1.13.11.9), no gene assigned.
- H2O + N-Formyl maleamic acid => Formate + H+ + Maleamate in the cytosol. N Formyl maleate deformylase (EC 3.5.1.106), no gene assigned.
- H2O + Maleamate => Maleate + Ammonium in the cytosol. Pyrazinamidase (EC 3.5.1.107), no gene assigned.
- Maleate <=> Fumarate in the cytosol. Maleate cis trans isomerase (EC 5.2.1.1), no gene assigned.